A KEGG organism pathway
Organism: Kluyveromyces marxianus (Eukaryotes > Fungi > Ascomycetes > Saccharomycetes) (part 3 of 8)
The steps and any description are KEGG's general ones. This genome's genes are matched to them by orthology.

## Reaction sequence 20
Step 6: (R)-5-Diphosphomevalonate <=> Isopentenyl diphosphate. ATP + (R)-5-Diphosphomevalonate <=> ADP + Orthophosphate + Isopentenyl diphosphate + CO2 (R01121, EC 4.1.1.33). Catalysed by diphosphomevalonate decarboxylase: MVD1 (KLMA_20246).
Step 7: Isopentenyl diphosphate <=> Dimethylallyl diphosphate (R01123, EC 5.3.3.2). Catalysed by isopentenyl-diphosphate Delta-isomerase: IDI1 (KLMA_50036).

## Reaction sequence 21
Step 1: Chorismate <=> Anthranilate. Chorismate + Ammonia <=> Anthranilate + Pyruvate + H2O (R00985, EC 4.1.3.27). Catalysed by anthranilate synthase / indole-3-glycerol phosphate synthase: TRP3 (KLMA_30029); anthranilate synthase component I: TRP2 (KLMA_80344). Alternatively: Chorismate + L-Glutamine <=> Anthranilate + Pyruvate + L-Glutamate (R00986, EC 4.1.3.27). Catalysed by anthranilate synthase / indole-3-glycerol phosphate synthase: TRP3; anthranilate synthase component I: TRP2.
Step 2: Anthranilate <=> N-(5-Phospho-D-ribosyl)anthranilate. N-(5-Phospho-D-ribosyl)anthranilate + Diphosphate <=> Anthranilate + 5-Phospho-alpha-D-ribose 1-diphosphate (R01073, EC 2.4.2.18). Catalysed by anthranilate phosphoribosyltransferase: TRP4 (KLMA_20454).
Step 3: N-(5-Phospho-D-ribosyl)anthranilate <=> 1-(2-Carboxyphenylamino)-1-deoxy-D-ribulose 5-phosphate (R03509, EC 5.3.1.24). Catalysed by phosphoribosylanthranilate isomerase: TRP1 (KLMA_60130).
Step 4: 1-(2-Carboxyphenylamino)-1-deoxy-D-ribulose 5-phosphate <=> Indoleglycerol phosphate. 1-(2-Carboxyphenylamino)-1-deoxy-D-ribulose 5-phosphate <=> Indoleglycerol phosphate + CO2 + H2O (R03508, EC 4.1.1.48). Catalysed by anthranilate synthase / indole-3-glycerol phosphate synthase: TRP3.
Step 5: Indoleglycerol phosphate <=> L-Tryptophan. L-Serine + Indoleglycerol phosphate <=> L-Tryptophan + D-Glyceraldehyde 3-phosphate + H2O (R02722, EC 4.2.1.20). Catalysed by tryptophan synthase: TRP5 (KLMA_20046).

## Reaction sequence 22
Step 1: Acetyl-CoA + Oxaloacetate <=> Citrate. Reaction R00351 (CIT1, CIT3), as in step 1 of reaction sequence 4.
Step 2: Citrate <=> cis-Aconitate. Reaction R01325 (ACO2b), as in step 2 of reaction sequence 4.
Step 3: cis-Aconitate <=> Isocitrate. Reaction R01900 (ACO2b), as in step 2 of reaction sequence 4.
Step 4: Isocitrate <=> Glyoxylate. Isocitrate <=> Succinate + Glyoxylate (R00479, EC 4.1.3.1). Catalysed by isocitrate/methylisocitrate lyase: ICL1 (KLMA_70179), ICL2 (KLMA_70429).
Step 5: Acetyl-CoA + Glyoxylate <=> (S)-Malate. (S)-Malate + CoA <=> Acetyl-CoA + H2O + Glyoxylate (R00472, EC 2.3.3.9). Catalysed by malate synthase: MLS1 (KLMA_60243).
Step 6: (S)-Malate <=> Oxaloacetate. Reaction R00342 (MDH3, MDH2, MDH1), as in step 10 of reaction sequence 4.

## Reaction sequence 23
Step 1: UDP <=> dUDP. Reaction R02018 (RNR1, RNR2), as in step 7 of reaction sequence 12.
Step 2: dUDP <=> dUTP. Reaction R02331 (NDK1), as in step 8 of reaction sequence 12.
Step 3: dUTP <=> dUMP. dUTP + H2O <=> dUMP + Diphosphate (R02100, EC 3.6.1.23). Catalysed by dUTP diphosphatase: DUT1 (KLMA_50459).
Step 4: dUMP <=> dTMP. dUMP + 5,10-Methylenetetrahydrofolate <=> Dihydrofolate + dTMP (R02101, EC 2.1.1.45). Catalysed by thymidylate synthase: CDC21 (KLMA_10414).
Step 5: dTMP <=> dTDP. ATP + dTMP <=> ADP + dTDP (R02094, EC 2.7.4.9). Catalysed by dTMP kinase: CDC8 (KLMA_50226).
Step 6: dTDP <=> dTTP. ATP + dTDP <=> ADP + dTTP (R02093, EC 2.7.4.6). Catalysed by nucleoside-diphosphate kinase: NDK1.

## Reaction sequence 24 (genes listed for only part of it)
Step 1: Glycine + NAD+ <=> ADP-5-ethyl-4-methylthiazole-2-carboxylate. NAD+ + Glycine + [Protein]-L-cysteine <=> ADP-5-ethyl-4-methylthiazole-2-carboxylate + Nicotinamide + [Protein]-dehydroalanine + 3 H2O (R10685, EC 2.4.2.60). Catalysed by cysteine-dependent adenosine diphosphate thiazole synthase: THI4 (KLMA_40625).
Step 2: ADP-5-ethyl-4-methylthiazole-2-carboxylate <=> 2-(2-Carboxy-4-methylthiazol-5-yl)ethyl phosphate. Reaction R10711. No gene is listed for this step.
Step 3: New starting compound: Pyridoxal phosphate <=> 4-Amino-2-methyl-5-(phosphooxymethyl)pyrimidine. Pyridoxal phosphate + L-Histidine <=> 4-Amino-2-methyl-5-(phosphooxymethyl)pyrimidine (R10686). Catalysed by pyrimidine precursor biosynthesis enzyme: THI13 (KLMA_40004).
Step 4: 4-Amino-2-methyl-5-(phosphooxymethyl)pyrimidine <=> 4-Amino-5-hydroxymethyl-2-methylpyrimidine diphosphate. ATP + 4-Amino-2-methyl-5-(phosphooxymethyl)pyrimidine <=> ADP + 4-Amino-5-hydroxymethyl-2-methylpyrimidine diphosphate (R04509, EC 2.7.4.7). Catalysed by hydroxymethylpyrimidine/phosphomethylpyrimidine kinase / thiaminase: THI20 (KLMA_30047).
Step 5: 4-Amino-5-hydroxymethyl-2-methylpyrimidine diphosphate + 2-(2-Carboxy-4-methylthiazol-5-yl)ethyl phosphate <=> Thiamin monophosphate. 4-Amino-5-hydroxymethyl-2-methylpyrimidine diphosphate + 2-(2-Carboxy-4-methylthiazol-5-yl)ethyl phosphate <=> Thiamin monophosphate + Diphosphate + CO2 (R10712, EC 2.5.1.3). Catalysed by thiamine-phosphate diphosphorylase / hydroxyethylthiazole kinase: THI6 (KLMA_40552).
Step 6: Thiamin monophosphate <=> Thiamine. Thiamin monophosphate + H2O <=> Thiamine + Orthophosphate (R02135, EC 3.1.3.1, 3.1.3.100, 3.1.3.2). Catalysed by alkaline phosphatase: PHO8 (KLMA_70377); acid phosphatase: PHO3 (KLMA_20829); low molecular weight phosphotyrosine protein phosphatase: LTP1 (KLMA_80301); thiamine phosphate phosphatase / amino-HMP aminohydrolase: KLMA_10542.
Step 7: Thiamine <=> Thiamin diphosphate. ATP + Thiamine <=> AMP + Thiamin diphosphate (R00619, EC 2.7.6.2). Catalysed by thiamine pyrophosphokinase: THI80 (KLMA_20566).

## Reaction sequence 25
Step 1: L-Glutamate <=> N-Acetyl-L-glutamate. Acetyl-CoA + L-Glutamate <=> CoA + N-Acetyl-L-glutamate (R00259, EC 2.3.1.1). Catalysed by amino-acid N-acetyltransferase: ARG2 (KLMA_20817); glutamate N-acetyltransferase / amino-acid N-acetyltransferase: KLMA_60181.
Step 2: N-Acetyl-L-glutamate <=> N-Acetyl-L-glutamate 5-phosphate. ATP + N-Acetyl-L-glutamate <=> ADP + N-Acetyl-L-glutamate 5-phosphate (R02649, EC 2.7.2.8). Catalysed by N-acetyl-gamma-glutamyl-phosphate reductase / acetylglutamate kinase: ARG5 (KLMA_70175).
Step 3: N-Acetyl-L-glutamate 5-phosphate <=> N-Acetyl-L-glutamate 5-semialdehyde. N-Acetyl-L-glutamate 5-semialdehyde + Orthophosphate + NADP+ <=> N-Acetyl-L-glutamate 5-phosphate + NADPH + H+ (R03443, EC 1.2.1.38). Catalysed by N-acetyl-gamma-glutamyl-phosphate reductase / acetylglutamate kinase: ARG5.
Step 4: N-Acetyl-L-glutamate 5-semialdehyde <=> N-Acetylornithine. N-Acetylornithine + 2-Oxoglutarate <=> N-Acetyl-L-glutamate 5-semialdehyde + L-Glutamate (R02283, EC 2.6.1.11). Catalysed by acetylornithine aminotransferase: ARG8 (KLMA_80395).
Step 5: N-Acetylornithine <=> L-Ornithine. N-Acetylornithine + L-Glutamate <=> L-Ornithine + N-Acetyl-L-glutamate (R02282, EC 2.3.1.35). Catalysed by glutamate N-acetyltransferase / amino-acid N-acetyltransferase: KLMA_60181.

## Reaction sequence 26
Step 1: IMP <=> Xanthosine 5'-phosphate. IMP + NAD+ + H2O <=> Xanthosine 5'-phosphate + NADH + H+ (R01130, EC 1.1.1.205). Catalysed by IMP dehydrogenase: IMD4 (KLMA_50183).
Step 2: Xanthosine 5'-phosphate <=> GMP. ATP + Xanthosine 5'-phosphate + Ammonia <=> AMP + Diphosphate + GMP (R01230, EC 6.3.5.2). Catalysed by GMP synthase (glutamine-hydrolysing): GUA1 (KLMA_10317). Alternatively: ATP + Xanthosine 5'-phosphate + L-Glutamine + H2O <=> AMP + Diphosphate + GMP + L-Glutamate (R01231, EC 6.3.5.2). Catalysed by GMP synthase (glutamine-hydrolysing): GUA1.
Step 3: GMP <=> GDP. ATP + GMP <=> ADP + GDP (R00332, EC 2.7.4.8). Catalysed by guanylate kinase: GUK1 (KLMA_40571).
Step 4: GDP <=> GTP. ATP + GDP <=> ADP + GTP (R00330, EC 2.7.4.6). Catalysed by nucleoside-diphosphate kinase: NDK1.

## Reaction sequence 27
Step 1: UMP <=> UDP. ATP + UMP <=> ADP + UDP (R00158, EC 2.7.4.14). Catalysed by UMP-CMP kinase: KLMA_40365.
Step 2: UDP <=> UTP. ATP + UDP <=> ADP + UTP (R00156, EC 2.7.4.6). Catalysed by nucleoside-diphosphate kinase: NDK1.
Step 3: UTP <=> CTP. ATP + UTP + Ammonia <=> ADP + Orthophosphate + CTP (R00571, EC 6.3.4.2). Catalysed by CTP synthase: URA7 (KLMA_70086). Alternatively: ATP + UTP + L-Glutamine + H2O <=> ADP + Orthophosphate + CTP + L-Glutamate (R00573, EC 6.3.4.2). Catalysed by CTP synthase: URA7.
Step 4: CTP <=> CDP. ATP + CDP <=> ADP + CTP (R00570, EC 2.7.4.6). Catalysed by nucleoside-diphosphate kinase: NDK1.

## Reaction sequence 28
Step 1: Tetrahydrofolate <=> 5,10-Methylenetetrahydrofolate. 5,10-Methylenetetrahydrofolate + Glycine + H2O <=> Tetrahydrofolate + L-Serine (R00945, EC 2.1.2.1). Catalysed by glycine hydroxymethyltransferase: SHM2 (KLMA_20305), SHM1 (KLMA_50050).
Step 2: 5,10-Methylenetetrahydrofolate <=> 5,10-Methenyltetrahydrofolate. 5,10-Methylenetetrahydrofolate + NADP+ <=> 5,10-Methenyltetrahydrofolate + NADPH (R01220, EC 1.5.1.5). Catalysed by methylenetetrahydrofolate dehydrogenase (NADP+) / methenyltetrahydrofolate cyclohydrolase / formyltetrahydrofolate synthetase: ADE3 (KLMA_60087), MIS1 (KLMA_70359). Alternatively: 5,10-Methylenetetrahydrofolate + NAD+ <=> 5,10-Methenyltetrahydrofolate + NADH (R01218, EC 1.5.1.15). Catalysed by methylenetetrahydrofolate dehydrogenase (NAD+): folD (KLMA_10419).
Step 3: 5,10-Methenyltetrahydrofolate <=> 10-Formyltetrahydrofolate. 5,10-Methenyltetrahydrofolate + H2O <=> 10-Formyltetrahydrofolate + H+ (R01655, EC 3.5.4.9). Catalysed by methylenetetrahydrofolate dehydrogenase (NADP+) / methenyltetrahydrofolate cyclohydrolase / formyltetrahydrofolate synthetase: ADE3, MIS1.
Step 4: 10-Formyltetrahydrofolate <=> Tetrahydrofolate. Tetrahydrofolate + Formate + ATP <=> ADP + Orthophosphate + 10-Formyltetrahydrofolate (R00943, EC 6.3.4.3). Catalysed by methylenetetrahydrofolate dehydrogenase (NADP+) / methenyltetrahydrofolate cyclohydrolase / formyltetrahydrofolate synthetase: ADE3, MIS1.

## Reaction sequence 29
Step 1: Pantothenate <=> D-4'-Phosphopantothenate. ATP + Pantothenate <=> ADP + D-4'-Phosphopantothenate (R03018, EC 2.7.1.33). Catalysed by type II pantothenate kinase: CAB1 (KLMA_10036).
Step 2: D-4'-Phosphopantothenate <=> (R)-4'-Phosphopantothenoyl-L-cysteine. ATP + D-4'-Phosphopantothenate + L-Cysteine <=> AMP + Diphosphate + (R)-4'-Phosphopantothenoyl-L-cysteine (R04230, EC 6.3.2.51). Catalysed by phosphopantothenate---cysteine ligase (ATP): CAB2 (KLMA_80113).
Step 3: (R)-4'-Phosphopantothenoyl-L-cysteine <=> Pantetheine 4'-phosphate. (R)-4'-Phosphopantothenoyl-L-cysteine <=> Pantetheine 4'-phosphate + CO2 (R03269, EC 4.1.1.36). Catalysed by phosphopantothenoylcysteine decarboxylase: CAB3 (KLMA_60162).
Step 4: Pantetheine 4'-phosphate <=> Dephospho-CoA. ATP + Pantetheine 4'-phosphate <=> Diphosphate + Dephospho-CoA (R03035, EC 2.7.7.3). Catalysed by pantetheine-phosphate adenylyltransferase: CAB4 (KLMA_80200).
Step 5: Dephospho-CoA <=> CoA. ATP + Dephospho-CoA <=> ADP + CoA (R00130, EC 2.7.1.24). Catalysed by dephospho-CoA kinase: CAB5 (KLMA_50578).

## Reaction sequence 30
Step 1: (Glc)3 (GlcNAc)2 (Man)9 (Asn)1 <=> (Glc)2 (GlcNAc)2 (Man)9 (Asn)1. H2O + G00009 <=> beta-D-Glucose + G00171 (R05979, EC 3.2.1.106). Catalysed by mannosyl-oligosaccharide glucosidase: CWH41 (KLMA_20048).
Step 2: (Glc)2 (GlcNAc)2 (Man)9 (Asn)1 <=> (Glc)1 (GlcNAc)2 (Man)9 (Asn)1. H2O + G00171 <=> D-Glucose + G00010 (R05980, EC 3.2.1.207). Catalysed by mannosyl-oligosaccharide alpha-1,3-glucosidase: ROT2 (KLMA_20272).
Step 3: (Glc)1 (GlcNAc)2 (Man)9 (Asn)1 <=> (GlcNAc)2 (Man)9 (Asn)1. H2O + G00010 <=> D-Glucose + G00011 (R05981, EC 3.2.1.207). Catalysed by mannosyl-oligosaccharide alpha-1,3-glucosidase: ROT2.
Step 4: (GlcNAc)2 (Man)9 (Asn)1 <=> (GlcNAc)2 (Man)8 (Asn)1. H2O + G00011 <=> D-Mannose + G10694 (R06722, EC 3.2.1.209). Catalysed by endoplasmic reticulum Man9GlcNAc2 1,2-alpha-mannosidase: MNS1 (KLMA_40509).
Step 5: (GlcNAc)2 (Man)8 (Asn)1 <=> (GlcNAc)2 (Man)5 (Asn)1. G10694 + 3 H2O <=> G00012 + 3 D-Mannose (R12479, EC 3.2.1.113). Catalysed by mannosyl-oligosaccharide alpha-1,2-mannosidase: MNL2 (KLMA_20306).

## Reaction sequence 31
Step 1: 3-Methyl-2-oxobutanoic acid <=> 2-Dehydropantoate. 5,10-Methylenetetrahydrofolate + 3-Methyl-2-oxobutanoic acid + H2O <=> Tetrahydrofolate + 2-Dehydropantoate (R01226, EC 2.1.2.11). Catalysed by 3-methyl-2-oxobutanoate hydroxymethyltransferase: ECM31 (KLMA_10804).
Step 2: 2-Dehydropantoate <=> (R)-Pantoate. (R)-Pantoate + NADP+ <=> 2-Dehydropantoate + NADPH + H+ (R02472, EC 1.1.1.169). Catalysed by 2-dehydropantoate 2-reductase: PAN5 (KLMA_30545).
Step 3: New starting compound: Spermine <=> 3-Aminopropanal. Spermine + Oxygen + H2O <=> Spermidine + 3-Aminopropanal + Hydrogen peroxide (R09076, EC 1.5.3.17). Catalysed by polyamine oxidase: FMS1 (KLMA_40378).
Step 4: 3-Aminopropanal <=> beta-Alanine. 3-Aminopropanal + NAD+ + H2O <=> beta-Alanine + NADH + H+ (R00904, EC 1.2.1.3). Catalysed by aldehyde dehydrogenase (NAD+): ALD6 (KLMA_10742), aldA (KLMA_20672), ALD2 (KLMA_20673), HFD1 (KLMA_30107), ALD5 (KLMA_40404), ALD4 (KLMA_50012).
Step 5: (R)-Pantoate + beta-Alanine <=> Pantothenate. ATP + (R)-Pantoate + beta-Alanine <=> AMP + Diphosphate + Pantothenate (R02473, EC 6.3.2.1). Catalysed by pantoate--beta-alanine ligase: PAN6 (KLMA_70385).

## Reaction sequence 32
Step 1: L-Glutamate <=> 4-Aminobutanoate. L-Glutamate <=> 4-Aminobutanoate + CO2 (R00261, EC 4.1.1.15). Catalysed by glutamate decarboxylase: GAD1 (KLMA_30556).
Step 2: 4-Aminobutanoate <=> Succinate semialdehyde. 4-Aminobutanoate + 2-Oxoglutarate <=> Succinate semialdehyde + L-Glutamate (R01648, EC 2.6.1.19). Catalysed by 4-aminobutyrate aminotransferase / (S)-3-amino-2-methylpropionate transaminase: UGA1 (KLMA_40198).
Step 3: Succinate semialdehyde <=> Succinate. Succinate semialdehyde + NAD+ + H2O <=> Succinate + NADH + H+ (R00713, EC 1.2.1.16). Catalysed by succinate-semialdehyde dehydrogenase / glutarate-semialdehyde dehydrogenase: gabD (KLMA_30136), gabD (KLMA_60125). Alternatively: Succinate semialdehyde + NADP+ + H2O <=> Succinate + NADPH + H+ (R00714, EC 1.2.1.16, 1.2.1.79). Catalysed by succinate-semialdehyde dehydrogenase / glutarate-semialdehyde dehydrogenase: gabD.

## Reaction sequence 33
Step 1: IMP <=> N6-(1,2-Dicarboxyethyl)-AMP. GTP + IMP + L-Aspartate <=> GDP + Orthophosphate + N6-(1,2-Dicarboxyethyl)-AMP (R01135, EC 6.3.4.4). Catalysed by adenylosuccinate synthase: KLMA_50610.
Step 2: N6-(1,2-Dicarboxyethyl)-AMP <=> AMP. N6-(1,2-Dicarboxyethyl)-AMP <=> Fumarate + AMP (R01083, EC 4.3.2.2). Catalysed by adenylosuccinate lyase: ADE13.
Step 3: AMP => ADP. ATP + AMP <=> 2 ADP (R00127, EC 2.7.4.3). Catalysed by adenylate kinase: ADK1 (KLMA_20165); adenylate kinase: FAP7 (KLMA_50317). Alternatively: Nucleoside triphosphate + AMP <=> NDP + ADP (R00333, EC 2.7.4.10). Catalysed by nucleoside-triphosphate--adenylate kinase: ADK2 (KLMA_30292).
Step 4: ADP <=> ATP. ATP + NDP <=> ADP + Nucleoside triphosphate (R00331, EC 2.7.4.6). Catalysed by nucleoside-diphosphate kinase: NDK1.

## Reaction sequence 34
Step 1: Sulfate <=> Adenylyl sulfate. ATP + Sulfate <=> Diphosphate + Adenylyl sulfate (R00529, EC 2.7.7.4). Catalysed by sulfate adenylyltransferase: MET3 (KLMA_80061).
Step 2: Adenylyl sulfate <=> 3'-Phosphoadenylyl sulfate. ATP + Adenylyl sulfate <=> ADP + 3'-Phosphoadenylyl sulfate (R00509, EC 2.7.1.25). Catalysed by adenylylsulfate kinase: MET14 (KLMA_30070).
Step 3: 3'-Phosphoadenylyl sulfate <=> Sulfite. Thioredoxin + 3'-Phosphoadenylyl sulfate <=> Thioredoxin disulfide + Sulfite + Adenosine 3',5'-bisphosphate (R02021, EC 1.8.4.8). Catalysed by phosphoadenosine phosphosulfate reductase: MET16 (KLMA_70271).
Step 4: Sulfite <=> Hydrogen sulfide. Hydrogen sulfide + 3 NADP+ + 3 H2O <=> Sulfite + 3 NADPH + 3 H+ (R00858, EC 1.8.1.2). Catalysed by sulfite reductase (NADPH) flavoprotein alpha-component: MET10 (KLMA_50471); sulfite reductase (NADPH) hemoprotein beta-component: MET5 (KLMA_40494).

## Reaction sequence 35
Step 1: Glycine + Lipoylprotein <=> [Protein]-S8-aminomethyldihydrolipoyllysine + CO2 (R03425, EC 1.4.4.2). Catalysed by glycine cleavage system P protein (glycine dehydrogenase): GCV2 (KLMA_50333).
Step 2: [Protein]-S8-aminomethyldihydrolipoyllysine + Tetrahydrofolate <=> Dihydrolipoylprotein + 5,10-Methylenetetrahydrofolate + Ammonia (R04125, EC 2.1.2.10). Catalysed by glycine cleavage system T protein (aminomethyltransferase): GCV1 (KLMA_50231).
Step 3: Dihydrolipoylprotein <=> Lipoylprotein. Dihydrolipoylprotein + NAD+ <=> Lipoylprotein + NADH + H+ (R03815, EC 1.8.1.4). Catalysed by dihydrolipoyl dehydrogenase: LPD1.
Step 4: From the substrate of step 2: Glycine + Tetrahydrofolate <=> Ammonia + 5,10-Methylenetetrahydrofolate. Glycine + Tetrahydrofolate + NAD+ <=> 5,10-Methylenetetrahydrofolate + Ammonia + CO2 + NADH + H+ (R01221, EC 1.4.1.27). Catalysed by glycine cleavage system P protein (glycine dehydrogenase): GCV2; dihydrolipoyl dehydrogenase: LPD1; glycine cleavage system T protein (aminomethyltransferase): GCV1; glycine cleavage system H protein: GCV3 (KLMA_30589).

## Reaction sequence 36
Step 1: D-Galactose <=> alpha-D-Galactose (R10619, EC 5.1.3.3). Catalysed by aldose 1-epimerase: GAL10 (KLMA_20332).
Step 2: alpha-D-Galactose <=> alpha-D-Galactose 1-phosphate. ATP + alpha-D-Galactose <=> ADP + alpha-D-Galactose 1-phosphate (R01092, EC 2.7.1.6). Catalysed by galactokinase: GAL1 (KLMA_20333).
Step 3: alpha-D-Galactose 1-phosphate + UDP-glucose <=> UDP-alpha-D-galactose + D-Glucose 1-phosphate. UDP-glucose + alpha-D-Galactose 1-phosphate <=> D-Glucose 1-phosphate + UDP-alpha-D-galactose (R00955, EC 2.7.7.12). Catalysed by UDPglucose--hexose-1-phosphate uridylyltransferase: GAL7 (KLMA_20331).
Step 4: UDP-alpha-D-galactose <=> UDP-glucose. UDP-glucose <=> UDP-alpha-D-galactose (R00291, EC 5.1.3.2). Catalysed by UDP-glucose 4-epimerase: GAL10.

## Reaction sequence 37
Step 1: 3-Methyl-2-oxobutanoic acid + Acetyl-CoA <=> alpha-Isopropylmalate. alpha-Isopropylmalate + CoA <=> Acetyl-CoA + 3-Methyl-2-oxobutanoic acid + H2O (R01213, EC 2.3.3.13). Catalysed by 2-isopropylmalate synthase: LEU4 (KLMA_50402), LEU4 (KLMA_60226).
Step 2: alpha-Isopropylmalate => (2R,3S)-3-Isopropylmalate. alpha-Isopropylmalate <=> 2-Isopropylmaleate + H2O (R03968, EC 4.2.1.33). Catalysed by 3-isopropylmalate dehydratase: LEU1 (KLMA_50154). Then: (2R,3S)-3-Isopropylmalate <=> 2-Isopropylmaleate + H2O (R04001, EC 4.2.1.33). Catalysed by 3-isopropylmalate dehydratase: LEU1.
Step 3: (2R,3S)-3-Isopropylmalate <=> 4-Methyl-2-oxopentanoate. (2R,3S)-3-Isopropylmalate + NAD+ <=> (2S)-2-Isopropyl-3-oxosuccinate + NADH + H+ (R04426, EC 1.1.1.85). Catalysed by 3-isopropylmalate dehydrogenase: LEU2 (KLMA_20483). Then: 4-Methyl-2-oxopentanoate + CO2 <=> (2S)-2-Isopropyl-3-oxosuccinate (R01652). Non-enzymatic.

## Reaction sequence 38
Step 1: Acetyl-CoA <=> Malonyl-CoA. ATP + Acetyl-CoA + HCO3- <=> ADP + Orthophosphate + Malonyl-CoA (R00742, EC 6.4.1.2). Catalysed by acetyl-CoA carboxylase / biotin carboxylase 1: ACC1 (KLMA_60469).
Step 2: Malonyl-CoA <=> Malonyl-[acyl-carrier protein]. Malonyl-CoA + Acyl-carrier protein <=> CoA + Malonyl-[acyl-carrier protein] (R01626, EC 2.3.1.39, 2.3.1.86). Catalysed by [acyl-carrier-protein] S-malonyltransferase: MCT1 (KLMA_20796); fatty acid synthase subunit beta, fungi type: FAS1.
Step 3: From the substrate of step 1: Acetyl-CoA <=> Acetyl-[acyl-carrier protein]. Acetyl-CoA + Acyl-carrier protein <=> CoA + Acetyl-[acyl-carrier protein] (R01624, EC 2.3.1.86). Catalysed by fatty acid synthase subunit beta, fungi type: FAS1.
Step 4: Acetyl-[acyl-carrier protein] + Malonyl-[acyl-carrier protein] <=> Acetoacetyl-[acp]. Reaction R04355 (FAS2, CEM1), as in step 1 of reaction sequence 1.

## Reaction sequence 39
Step 1: Palmitoyl-CoA + L-Serine <=> 3-Dehydrosphinganine. Palmitoyl-CoA + L-Serine <=> 3-Dehydrosphinganine + CoA + CO2 (R01281, EC 2.3.1.50). Catalysed by serine palmitoyltransferase: LCB1 (KLMA_10498), LCB2 (KLMA_10599).
Step 2: 3-Dehydrosphinganine <=> Sphinganine. Sphinganine + NADP+ <=> 3-Dehydrosphinganine + NADPH + H+ (R02978, EC 1.1.1.102). Catalysed by 3-dehydrosphinganine reductase: TSC10 (KLMA_50073).
Step 3: Sphinganine <=> Dihydroceramide. Acyl-CoA + Sphinganine <=> CoA + Dihydroceramide (R06517, EC 2.3.1.297). Catalysed by very-long-chain ceramide synthase: LAG1 (KLMA_30063), lag1 (KLMA_80123).
Step 4: Dihydroceramide <=> N-Acylsphingosine. Dihydroceramide + 2 Ferrocytochrome b5 + Oxygen + 2 H+ <=> N-Acylsphingosine + 2 Ferricytochrome b5 + 2 H2O (R06519, EC 1.14.19.17). Catalysed by sphingolipid 4-desaturase/C4-monooxygenase: dsd1 (KLMA_40111).

## Reaction sequence 40
Step 1: D-Fructose 6-phosphate <=> D-Glucosamine 6-phosphate. L-Glutamine + D-Fructose 6-phosphate <=> L-Glutamate + D-Glucosamine 6-phosphate (R00768, EC 2.6.1.16). Catalysed by glutamine---fructose-6-phosphate transaminase (isomerizing): GFA1 (KLMA_20155).
Step 2: D-Glucosamine 6-phosphate <=> N-Acetyl-D-glucosamine 6-phosphate. Acetyl-CoA + D-Glucosamine 6-phosphate <=> CoA + N-Acetyl-D-glucosamine 6-phosphate (R02058, EC 2.3.1.4). Catalysed by glucosamine-phosphate N-acetyltransferase: GNA1 (KLMA_20768).
Step 3: N-Acetyl-D-glucosamine 6-phosphate <=> N-Acetyl-alpha-D-glucosamine 1-phosphate (R08193, EC 5.4.2.3). Catalysed by phosphoacetylglucosamine mutase: PCM1 (KLMA_80026).
Step 4: N-Acetyl-alpha-D-glucosamine 1-phosphate <=> UDP-N-acetyl-alpha-D-glucosamine. UTP + N-Acetyl-alpha-D-glucosamine 1-phosphate <=> Diphosphate + UDP-N-acetyl-alpha-D-glucosamine (R00416, EC 2.7.7.23). Catalysed by UDP-N-acetylglucosamine/UDP-N-acetylgalactosamine diphosphorylase: QRI1 (KLMA_20643).

## Reaction sequence 41
Step 1: L-Ornithine <=> L-Glutamate 5-semialdehyde. L-Ornithine + 2-Oxoglutarate <=> L-Glutamate 5-semialdehyde + L-Glutamate (R00667, EC 2.6.1.13). Catalysed by ornithine--oxo-acid transaminase: CAR2 (KLMA_50178).
Step 2: L-Glutamate 5-semialdehyde <=> (S)-1-Pyrroline-5-carboxylate. L-Glutamate 5-semialdehyde <=> (S)-1-Pyrroline-5-carboxylate + H2O (R03314). Non-enzymatic.
Step 3: (S)-1-Pyrroline-5-carboxylate <=> L-Proline. L-Proline + NAD+ <=> (S)-1-Pyrroline-5-carboxylate + NADH + H+ (R01248, EC 1.5.1.2). Catalysed by pyrroline-5-carboxylate reductase: PRO3 (KLMA_60434). Alternatively: L-Proline + NADP+ <=> (S)-1-Pyrroline-5-carboxylate + NADPH + H+ (R01251, EC 1.5.1.2). Catalysed by pyrroline-5-carboxylate reductase: PRO3.
Step 4: L-Proline <=> (S)-1-Pyrroline-5-carboxylate. L-Proline + Quinone <=> (S)-1-Pyrroline-5-carboxylate + Hydroquinone (R01253, EC 1.5.5.2). Catalysed by proline dehydrogenase: PUT1 (KLMA_50513).

## Reaction sequence 42
Step 1: 3-Phospho-D-glycerate <=> 3-Phosphonooxypyruvate. 3-Phospho-D-glycerate + NAD+ <=> 3-Phosphonooxypyruvate + NADH + H+ (R01513, EC 1.1.1.95). Catalysed by D-3-phosphoglycerate dehydrogenase / 2-oxoglutarate reductase: SER3 (KLMA_30477).
Step 2: 3-Phosphonooxypyruvate <=> O-Phospho-L-serine. O-Phospho-L-serine + 2-Oxoglutarate <=> 3-Phosphonooxypyruvate + L-Glutamate (R04173, EC 2.6.1.52). Catalysed by phosphoserine aminotransferase: SER1 (KLMA_10220).
Step 3: O-Phospho-L-serine <=> L-Serine. O-Phospho-L-serine + H2O <=> L-Serine + Orthophosphate (R00582, EC 3.1.3.3). Catalysed by phosphoserine phosphatase: SER2 (KLMA_60078).

## Reaction sequence 43
Step 1: Chorismate <=> Prephenate (R01715, EC 5.4.99.5). Catalysed by chorismate mutase: ARO7 (KLMA_80332).
Step 2: Prephenate <=> Phenylpyruvate. Prephenate <=> Phenylpyruvate + H2O + CO2 (R01373, EC 4.2.1.51). Catalysed by prephenate dehydratase: PHA2 (KLMA_70162).
Step 3: Phenylpyruvate <=> L-Phenylalanine. L-Phenylalanine + 2-Oxoglutarate <=> Phenylpyruvate + L-Glutamate (R00694, EC 2.6.1.1, 2.6.1.5, 2.6.1.57, 2.6.1.9). Catalysed by histidinol-phosphate aminotransferase: HIS5; aromatic amino acid aminotransferase I / 2-aminoadipate transaminase: ARO8; aromatic amino acid aminotransferase II: ARO9 (KLMA_60423); aspartate aminotransferase, cytoplasmic: AAT2 (KLMA_40083); aspartate aminotransferase, mitochondrial: AAT1 (KLMA_20153).

## Reaction sequence 44
Step 1: Chorismate <=> Prephenate. Reaction R01715 (ARO7), as in step 1 of reaction sequence 43.
Step 2: Prephenate <=> 3-(4-Hydroxyphenyl)pyruvate. Prephenate + NADP+ <=> 3-(4-Hydroxyphenyl)pyruvate + CO2 + NADPH + H+ (R01730, EC 1.3.1.13). Catalysed by prephenate dehydrogenase (NADP+): TYR1 (KLMA_10819).
Step 3: 3-(4-Hydroxyphenyl)pyruvate <=> L-Tyrosine. L-Tyrosine + 2-Oxoglutarate <=> 3-(4-Hydroxyphenyl)pyruvate + L-Glutamate (R00734, EC 2.6.1.1, 2.6.1.5, 2.6.1.57, 2.6.1.9). Catalysed by histidinol-phosphate aminotransferase: HIS5; aromatic amino acid aminotransferase I / 2-aminoadipate transaminase: ARO8; aromatic amino acid aminotransferase II: ARO9; aspartate aminotransferase, cytoplasmic: AAT2; aspartate aminotransferase, mitochondrial: AAT1.

## Reaction sequence 45
Step 1: Dimethylallyl diphosphate + Isopentenyl diphosphate <=> Geranyl diphosphate. Dimethylallyl diphosphate + Isopentenyl diphosphate <=> Diphosphate + Geranyl diphosphate (R01658, EC 2.5.1.1). Catalysed by farnesyl diphosphate synthase: FPS1 (KLMA_10389); geranylgeranyl diphosphate synthase, type III: BTS1 (KLMA_10752).
Step 2: Geranyl diphosphate + Isopentenyl diphosphate <=> trans,trans-Farnesyl diphosphate. Geranyl diphosphate + Isopentenyl diphosphate <=> Diphosphate + trans,trans-Farnesyl diphosphate (R02003, EC 2.5.1.10). Catalysed by farnesyl diphosphate synthase: FPS1; geranylgeranyl diphosphate synthase, type III: BTS1.
Step 3: trans,trans-Farnesyl diphosphate + Isopentenyl diphosphate <=> Geranylgeranyl diphosphate. trans,trans-Farnesyl diphosphate + Isopentenyl diphosphate <=> Diphosphate + Geranylgeranyl diphosphate (R02061, EC 2.5.1.29). Catalysed by geranylgeranyl diphosphate synthase, type III: BTS1.

## Reaction sequence 46
Step 1: L-Glutamate <=> L-Glutamyl 5-phosphate. ATP + L-Glutamate <=> ADP + L-Glutamyl 5-phosphate (R00239, EC 2.7.2.11). Catalysed by glutamate 5-kinase: PRO1 (KLMA_30435).
Step 2: L-Glutamyl 5-phosphate <=> L-Glutamate 5-semialdehyde. L-Glutamate 5-semialdehyde + Orthophosphate + NADP+ <=> L-Glutamyl 5-phosphate + NADPH + H+ (R03313, EC 1.2.1.41). Catalysed by glutamate-5-semialdehyde dehydrogenase: PRO2 (KLMA_50117).
Step 3: L-Glutamate 5-semialdehyde <=> (S)-1-Pyrroline-5-carboxylate. L-Glutamate 5-semialdehyde <=> (S)-1-Pyrroline-5-carboxylate + H2O (R03314). Non-enzymatic.
Step 4: (S)-1-Pyrroline-5-carboxylate <=> L-Proline. Reaction R01251 (PRO3), as in step 3 of reaction sequence 41.

## Reaction sequence 47
Step 1: Triacylglycerol <=> 1,2-Diacyl-sn-glycerol. Triacylglycerol + H2O <=> 1,2-Diacyl-sn-glycerol + Fatty acid (R02250, EC 3.1.1.3). Catalysed by triacylglycerol lipase: TGL2 (KLMA_10124); TAG lipase / steryl ester hydrolase / phospholipase A2 / LPA acyltransferase: TGL4 (KLMA_10402); TAG lipase / lysophosphatidylethanolamine acyltransferase: TGL3 (KLMA_10508); lipase ATG15: ATG15 (KLMA_30505).
Step 2: 1,2-Diacyl-sn-glycerol <=> 1-Acylglycerol. 1,2-Diacyl-sn-glycerol + H2O <=> 1-Acylglycerol + Fatty acid (R02687, EC 3.1.1.3). Catalysed by triacylglycerol lipase: TGL2; TAG lipase / steryl ester hydrolase / phospholipase A2 / LPA acyltransferase: TGL4; TAG lipase / lysophosphatidylethanolamine acyltransferase: TGL3; lipase ATG15: ATG15.
Step 3: 1-Acylglycerol <=> Glycerol. 1-Acylglycerol + H2O <=> Glycerol + Fatty acid (R01351, EC 3.1.1.23). Catalysed by acylglycerol lipase: YJU3 (KLMA_50217); acylglycerol lipase: KLMA_70020.

## Reaction sequence 48
Step 1: alpha-D-Glucose <=> alpha-D-Glucose 6-phosphate. Reaction R01786 (GLK1, RAG5), as in step 1 of reaction sequence 10.
Step 2: alpha-D-Glucose 6-phosphate <=> D-Glucose 1-phosphate. D-Glucose 1-phosphate <=> alpha-D-Glucose 6-phosphate (R00959, EC 5.4.2.2). Catalysed by phosphoglucomutase: PGM2 (KLMA_30099), PGM3 (KLMA_80051).
Step 3: D-Glucose 1-phosphate <=> UDP-glucose. UTP + D-Glucose 1-phosphate <=> Diphosphate + UDP-glucose (R00289, EC 2.7.7.9). Catalysed by UTP--glucose-1-phosphate uridylyltransferase: UGP1 (KLMA_60317).

## Reaction sequence 49
Step 1: Choline <=> Choline phosphate. ATP + Choline <=> ADP + Choline phosphate (R01021, EC 2.7.1.32). Catalysed by choline kinase: CKI1 (KLMA_50492).
Step 2: Choline phosphate <=> CDP-choline. CTP + Choline phosphate <=> Diphosphate + CDP-choline (R01890, EC 2.7.7.15). Catalysed by choline-phosphate cytidylyltransferase: PCT1 (KLMA_60090).
Step 3: CDP-choline <=> Phosphatidylcholine. CDP-choline + 1,2-Diacyl-sn-glycerol <=> CMP + Phosphatidylcholine (R01321, EC 2.7.8.2). Catalysed by diacylglycerol cholinephosphotransferase: CPT1 (KLMA_60263).

The pathway described above: Metabolic pathways - Kluyveromyces marxianus
KEGG pathway kmx01100
